One subsystem of AGORA2 Helicobacter pylori HP260Bi, a genome-scale metabolic model of Helicobacter pylori HP260Bi, version 2.01: 4 reactions and 5 genes.
Reactions are grouped by the subsystem they have in other AGORA2 strains.

reaction | equation | compartment | EC | gene rule | PMID
Retinol Dehydrogenase (All-Trans) | NAD+ + All-trans-Retinol ⇌ H+ + NADH + All-trans-Retinal | cytoplasm | 1.1.1.1, 1.1.1.105 | HMPREF1452_RS10015 or HMPREF1452_RS09705 | -
Retinol Isomerase (11-Cis) | All-trans-Retinol ⇌ 11-cis-retinol | cytoplasm | 5.2.1.7 | WP_000161066.1 | -
Long-Chain-Alcohol O-Fatty-Acyltransferase | Palmitoyl-CoA (n-C16:0CoA) + 11-cis-retinol ⇌ 11-Cis-Retinyl-Palmitate + CoA | cytoplasm | 2.3.1.75, 2.3.1.76, 2.3.1.135 | WP_025448152.1 or HMPREF1452_RS10330 | -
Acyl-CoA:retinol O-acyltransferase | Acyl coenzyme A + All-trans-Retinol ⇌ Retinyl Ester + CoA + H+ | cytoplasm | - | HMPREF1452_RS10330 or WP_025448152.1 | -

Genes: WP_025448152.1, HMPREF1452_RS10330, HMPREF1452_RS10015, HMPREF1452_RS09705, WP_000161066.1

Subsystem: Vitamin A metabolism